1196189.3 (emmamglass/PATHGENN): Butirosin and neomycin biosynthesis
Organism: Listeria monocytogenes serotype 1/2a str. 10-1046
3 reactions and 5 genes.
The model file names no subsystems; reactions are grouped by the subsystem or pathway that their identifiers have in BiGG, VMH, KEGG or MetaCyc, so a group may be only a fragment of its pathway.
Gene identifiers with a prefix, such as lmn:LM5578_1017, appear to be sequence matches in KEGG and can belong to other species.

1. R08911 (rxn15865_c), EC 5.1.3.-
   Butirosin B <-> Butirosin A  (cytosol)
   Genes: ag:BAE07069

2. FMN reductase (rxn13939_c), EC 1.5.1.-, 1.5.1.29, 1.5.1.38
   NADPH + FMN + H+ <-> FMNH2 + NADP  (cytosol)
   Genes: lmn:LM5578_1017 or lmr:LMR479A_0316 or lmn:LM5578_2314 or lmo:lmo2351

3. FMNH2:NAD+ oxidoreductase (rxn03974_c), EC 1.5.1.-, 1.5.1.29, 1.5.1.39
   NAD + FMNH2 <-> NADH + FMN + H+  (cytosol)
   Genes: lmn:LM5578_2314